Cell Envelope Biosynthesis in Bacillus subtilis subsp. subtilis str. 168
Subsystem of al1_transposed_filled_constrained (YahyaFarooqi/AntiGEM), a genome-scale metabolic model of Bacillus subtilis subsp. subtilis str. 168. It holds 17 reactions and 18 genes.
The model file names no subsystems; reactions are grouped by the subsystem or pathway that their identifiers have in BiGG, VMH, KEGG or MetaCyc, so a group may be only a fragment of its pathway.

reaction | equation | compartment | EC | gene rule | PMID
ALAALAr: D-alanine-D-alanine ligase (reversible) | 2 D-Alanine + ATP → ADP + D-Alanyl-D-alanine + H+ + Phosphate | cytosol | 6.3.2.4 | ddlA [BSU04560] | -
UGMDDS: UDP-N-acetylmuramoyl-L-alanyl-D-glutamyl-meso-2,6-diaminopimeloyl-D-alanyl-D-alanine synthetase | D-Alanyl-D-alanine + ATP + UDP-N-acetylmuramoyl-L-alanyl-D-gamma-glutamyl-meso-2,6-diaminopimelate → ADP + H+ + Phosphate + UDP-N-acetylmuramoyl-L-alanyl-D-glutamyl-meso-2,6-diaminopimeloyl-D-alanyl-D-alanine | cytosol | 6.3.2.10 | murF [BSU04570] | - Closed in the default model.
PAPPT3: Phospho-N-acetylmuramoyl-pentapeptide-transferase (meso-2,6-diaminopimelate) | Undecaprenyl phosphate + UDP-N-acetylmuramoyl-L-alanyl-D-glutamyl-meso-2,6-diaminopimeloyl-D-alanyl-D-alanine → Undecaprenyl-diphospho-N-acetylmuramoyl-L-alanyl-D-glutamyl-meso-2,6-diaminopimeloyl-D-alanyl-D-alanine + UMP | cytosol | 2.7.8.13 | mraY [BSU15190] | - Closed in the default model.
UAGPT3: UDP-N-acetylglucosamine-N-acetylmuramyl-(pentapeptide)pyrophosphoryl-undecaprenol N-acetylglucosamine transferase | UDP-N-acetyl-D-glucosamine + Undecaprenyl-diphospho-N-acetylmuramoyl-L-alanyl-D-glutamyl-meso-2,6-diaminopimeloyl-D-alanyl-D-alanine → H+ + Undecaprenyl-diphospho-N-acetylmuramoyl-(N-acetylglucosamine)-L-ala-D-glu-meso-2,6-diaminopimeloyl-D-ala-D-ala + UDP | cytosol | 2.4.1.227 | murG [BSU15220] | - Closed in the default model.
GALUi: UTP-glucose-1-phosphate uridylyltransferase (irreversible) | D-Glucose 1-phosphate + H+ + UTP → Diphosphate + UDPglucose | cytosol | 2.7.7.9, 2.7.7.64 | gtaB [BSU35670] | - Closed in the default model.
GLUR: Glutamate racemase | D-Glutamate → L-Glutamate | cytosol | 5.1.1.3 | murI [BSU26810] or rcmE [BSU28390] | - Closed in the default model.
GF6PTA: Glutamine-fructose-6-phosphate transaminase | D-Fructose 6-phosphate + L-Glutamine → D-Glucosamine 6-phosphate + L-Glutamate | cytosol | 2.6.1.16 | glmS [BSU01780] | -
PGAMT: Phosphoglucosamine mutase | D-Glucosamine 6-phosphate → D-Glucosamine 1-phosphate | cytosol | 5.4.2.10 | glmM [BSU01770] | -
G1PACT: Glucosamine-1-phosphate N-acetyltransferase | Acetyl-CoA + D-Glucosamine 1-phosphate → N-Acetyl-D-glucosamine 1-phosphate + CoA + H+ | cytosol | 2.3.1.4, 2.3.1.157 | glmU [BSU00500] | - Closed in the default model.
UAGDP: UDP-N-acetylglucosamine diphosphorylase | N-Acetyl-D-glucosamine 1-phosphate + H+ + UTP → Diphosphate + UDP-N-acetyl-D-glucosamine | cytosol | 2.7.7.23 | glmU [BSU00500] | - Closed in the default model.
UAG2E: UDP-N-acetylglucosamine 2-epimerase | UDP-N-acetyl-D-glucosamine → UDP-N-acetyl-D-mannosamine | cytosol | 5.1.3.14 | mnaA [BSU35660] | - Closed in the default model.
UAGCVT: UDP-N-acetylglucosamine 1-carboxyvinyltransferase | Phosphoenolpyruvate + UDP-N-acetyl-D-glucosamine → Phosphate + UDP-N-acetyl-3-O-(1-carboxyvinyl)-D-glucosamine | cytosol | 2.5.1.7 | murAA [BSU36760] or murAB [BSU37100] | - Closed in the default model.
UAPGR: UDP-N-acetylenolpyruvoylglucosamine reductase | H+ + NADPH + UDP-N-acetyl-3-O-(1-carboxyvinyl)-D-glucosamine → NADP+ + UDP-N-acetylmuramate | cytosol | 1.3.1.98 | murB [BSU15230] | - Closed in the default model.
UAMAS: UDP-N-acetylmuramoyl-L-alanine synthetase | L-Alanine + ATP + UDP-N-acetylmuramate → ADP + H+ + Phosphate + UDP-N-acetylmuramoyl-L-alanine | cytosol | 6.3.2.8 | murC [BSU29790] | - Closed in the default model.
UAMAGS: UDP-N-acetylmuramoyl-L-alanyl-D-glutamate synthetase | ATP + D-Glutamate + UDP-N-acetylmuramoyl-L-alanine → ADP + H+ + Phosphate + UDP-N-acetylmuramoyl-L-alanyl-D-glutamate | cytosol | 6.3.2.9 | murD [BSU15200] | - Closed in the default model.
UAAGDS: UDP-N-acetylmuramoyl-L-alanyl-D-glutamyl-meso-2,6-diaminopimelate synthetase | Meso-2,6-Diaminoheptanedioate + ATP + UDP-N-acetylmuramoyl-L-alanyl-D-glutamate → ADP + H+ + Phosphate + UDP-N-acetylmuramoyl-L-alanyl-D-gamma-glutamyl-meso-2,6-diaminopimelate | cytosol | 6.3.2.13 | murE [BSU15180] | - Closed in the default model.
UDCPDP: Undecaprenyl-diphosphatase | H2O + Undecaprenyl diphosphate → H+ + Phosphate + Undecaprenyl phosphate | cytosol | - | uppP [BSU31150] | - Closed in the default model.

Genes: ddlA, glmU, gtaB, murI, rcmE, glmS, murE, mnaA, murG, murAA, murAB, murD, murC, murB, uppP, murF, mraY, glmM